One subsystem of AGORA2 Salmonella enterica subsp enterica serovar Dublin str 3246, a genome-scale metabolic model of Salmonella enterica subsp enterica serovar Dublin str 3246, version 2.01: 6 reactions and 8 genes.

reaction | equation | compartment | EC | gene rule | PMID
Adenosine phosphosulfate reductase (Menaquinol) | Menaquinol 8 + Phosphoadenosine phosphosulfate → 2 H+ + Menaquinone 8 + adenosine 3,5-bismonophosphate(4-) + Sulfite | cytosol | 1.8.4.8 | 909945.3.3182_12.peg | -
sulfite reductase (NADPH2) | 5 H+ + 3 NADPH + Sulfite → 3 H2O + Hydrogen sulfide + 3 NADP+ | cytosol | 1.8.1.2 | 909945.3.3183_14.peg or 909945.3.3184_15.peg | -
Thiosulfate Sulfurtransferase | hydrogen cyanide + thiosulfate(2-) ⇌ H+ + Sulfite + thiocyanate | cytosol | 2.8.1.1 | SD3246_RS24310 | -
Sulfate adenyltransferase | ATP + GTP + H2O + sulfate → 5-adenylyl sulfate(2-) + GDP + phosphate + Diphosphate | cytosol | 2.7.7.4 | SD3246_RS21520 and SD3246_RS21515 | -
AMP,sulfite:thioredoxin-disulfide oxidoreductase(adenosine-5-phosphosulfate-forming) | H2O + Phosphoadenosine phosphosulfate + Reduced thioredoxin → AMP + 2 H+ + phosphate + Sulfite + Oxidized thioredoxin | cytosol | 1.8.4.10 | SD3246_RS21570 and unknown gene | -
Thioredoxin reductase (EC 1.8.1.9) | H+ + NADPH + Oxidized thioredoxin ⇌ NADP+ + Reduced thioredoxin | cytosol | 1.8.1.9 | SD3246_RS12230 | -

Genes: 909945.3.3182_12.peg, SD3246_RS21570, SD3246_RS21520, SD3246_RS21515, 909945.3.3183_14.peg, 909945.3.3184_15.peg, SD3246_RS24310, SD3246_RS12230

Subsystem: Sulfur metabolism